Reactions with no subsystem in Saccharomyces cerevisiae S288C (part 30 of 128)
Subsystem of modelSCE_Inulinase (edkerk/pcSecYeastSpecies), a genome-scale metabolic model of Saccharomyces cerevisiae S288C. It holds 21267 reactions and 874 genes.

- YDR284C_misf_G6 → YDR284C_misfolding in the cytoplasm. YDR284C ERAD sec Dsk2p Rad23p Uba1p complex, no gene assigned.
- YDR284C_misfolding → YDR284C_subunit in the cytoplasm. YDR284C_degradation_misfolding_c, no gene assigned.
- 348 H2O + 348 ATP + YDR284C_subunit → 348 H+ + 348 phosphate + 11 L-glutamate + 9 L-methionine + 11 L-alanine + 7 L-glutamine + 348 ADP + 16 L-aspartate + 13 L-glycine + 15 L-arginine + 8 L-asparagine + 17 L-serine + 3 L-cysteine + 9 L-histidine + 19 L-isoleucine + 18 L-proline + 17 L-threonine + 4 L-tryptophan + 12 L-tyrosine + 41 L-leucine + 5 L-lysine + 21 L-phenylalanine + 13 L-valine in the cytoplasm. r_YDR284C_subunit_degradation, no gene assigned.
- H2O + GTP + YDR284C → H+ + phosphate + GDP + YDR284C_COP_coated in the endoplasmic reticulum. YDR284C_COPII_TransM_ERGL1B_sec_Sec12p_Sar1p_Sec23p_Sec24p_Bet1p_Bos1p_complex Pre budding complex forming for soluble proteins, no gene assigned.
- YDR284C → YDR284C_mature in the Golgi. YDR284C Mature, no gene assigned.
- 15 H2O + 15 ATP + YDR294C → 15 H+ + 15 phosphate + 15 ADP + YDR294C_misf in the endoplasmic reticulum. YDR294C ERAD misfold sec Kar2p complex, no gene assigned.
- YDR294C_misf → YDR294C_misf_G1 in the endoplasmic reticulum. YDR294C_ERAD2B, no gene assigned.
- YDR294C_misf_G1 → YDR294C_misf_G2 in the endoplasmic reticulum. YDR294C_ER no real function3, no gene assigned.
- YDR294C_misf_G2 → YDR294C_misf_G3 in the endoplasmic reticulum. YDR294C_ER no real function4, no gene assigned.
- YDR294C_misf_G3 → YDR294C_misf_G4 in the endoplasmic reticulum. YDR294C_GPImisfoldII, no gene assigned.
- YDR294C_misf_G4 → YDR294C_misf_G5 in the endoplasmic reticulum. YDR294C_Survaliancecplx formation of misfoled protein_Yos9p_Hrd3p_Hrd1p_Usa1p_Der1p, no gene assigned.
- YDR294C_misf → YDR294C_misf2 in the endoplasmic reticulum. YDR294C_cycle_accumulation, no gene assigned.
- 150 H2O + 150 ATP + YDR294C_misf2 → 150 H+ + 150 phosphate + 150 ADP + YDR294C_misfolding_acc in the endoplasmic reticulum. YDR294C cycle accumulation sec acc kar2p complex, no gene assigned.
- YDR294C_misf_G6 → YDR294C_misfolding in the cytoplasm. YDR294C ERAD sec Dsk2p Rad23p Uba1p complex, no gene assigned.
- YDR294C_misfolding → YDR294C_subunit in the cytoplasm. YDR294C_degradation_misfolding_c, no gene assigned.
- 765 H2O + 765 ATP + YDR294C_subunit → 765 H+ + 765 phosphate + 29 L-glutamate + 19 L-methionine + 37 L-alanine + 15 L-glutamine + 765 ADP + 29 L-aspartate + 47 L-glycine + 21 L-arginine + 26 L-asparagine + 43 L-serine + 9 L-cysteine + 19 L-histidine + 37 L-isoleucine + 29 L-proline + 31 L-threonine + 7 L-tryptophan + 27 L-tyrosine + 59 L-leucine + 40 L-lysine + 24 L-phenylalanine + 42 L-valine in the cytoplasm. r_YDR294C_subunit_degradation, no gene assigned.
- H2O + GTP + YDR294C → H+ + phosphate + GDP + YDR294C_COP_coated in the endoplasmic reticulum. YDR294C_s_COPII_normal_ERGL1A_sec_Sec12p_Sar1p_Sec23p_Sec24p_Erv29p_Bet1p_Bos1p_complex Pre budding complex forming for soluble proteins, no gene assigned.
- YDR294C → YDR294C_mature in the Golgi. YDR294C Mature, no gene assigned.
- YDR294C_mature → YDR294C_folding in the endoplasmic reticulum. YDR294C_mature_GLER3_final demand, no gene assigned.
- 9 H2O + 9 ATP + YDR297W → 9 H+ + 9 phosphate + 9 ADP + YDR297W_misf in the endoplasmic reticulum. YDR297W ERAD misfold sec Kar2p complex, no gene assigned.
- YDR297W_misf → YDR297W_misf_G1 in the endoplasmic reticulum. YDR297W_ERAD2B, no gene assigned.
- YDR297W_misf_G1 → YDR297W_misf_G2 in the endoplasmic reticulum. YDR297W_ER no real function3, no gene assigned.
- YDR297W_misf_G2 → YDR297W_misf_G3 in the endoplasmic reticulum. YDR297W_ER no real function4, no gene assigned.
- YDR297W_misf_G3 → YDR297W_misf_G4 in the endoplasmic reticulum. YDR297W_GPImisfoldII, no gene assigned.
- YDR297W_misf_G4 → YDR297W_misf_G5 in the endoplasmic reticulum. YDR297W sec Cue1p Ubc6p Ubc7p Hrd1p Hrd3p Der1p complex, no gene assigned.
- YDR297W_misf_G4 → YDR297W_misf_G5 in the endoplasmic reticulum. YDR297W_ERADM2_sec_Cue1p_Ubc6p_Ubc7p_Doa10p_complex, no gene assigned.
- YDR297W_misf → YDR297W_misf2 in the endoplasmic reticulum. YDR297W_cycle_accumulation, no gene assigned.
- 90 H2O + 90 ATP + YDR297W_misf2 → 90 H+ + 90 phosphate + 90 ADP + YDR297W_misfolding_acc in the endoplasmic reticulum. YDR297W cycle accumulation sec acc kar2p complex, no gene assigned.
- YDR297W_misf_G6 → YDR297W_misfolding in the cytoplasm. YDR297W ERAD sec Dsk2p Rad23p Uba1p complex, no gene assigned.
- YDR297W_misfolding → YDR297W_subunit in the cytoplasm. YDR297W_degradation_misfolding_c, no gene assigned.
- 453 H2O + 453 ATP + YDR297W_subunit → 453 H+ + 453 phosphate + 22 L-glutamate + 15 L-methionine + 30 L-alanine + 12 L-glutamine + 453 ADP + 12 L-aspartate + 17 L-glycine + 11 L-arginine + 16 L-asparagine + 10 L-serine + L-cysteine + 18 L-histidine + 20 L-isoleucine + 15 L-proline + 20 L-threonine + 6 L-tryptophan + 17 L-tyrosine + 34 L-leucine + 25 L-lysine + 31 L-phenylalanine + 18 L-valine in the cytoplasm. r_YDR297W_subunit_degradation, no gene assigned.
- H2O + GTP + YDR297W → H+ + phosphate + GDP + YDR297W_COP_coated in the endoplasmic reticulum. YDR297W_COPII_TransM_ERGL1B_sec_Sec12p_Sar1p_Sec23p_Sec24p_Bet1p_Bos1p_complex Pre budding complex forming for soluble proteins, no gene assigned.
- YDR297W → YDR297W_mature in the Golgi. YDR297W Mature, no gene assigned.
- YDR298C_peptide → YDR298C_folding in the mitochondrion. YDR298C folding into m, no gene assigned.
- YDR298C_folding → YDR298C_misfolding in the mitochondrion. YDR298C Misfolding, no gene assigned.
- YDR298C_misfolding → YDR298C_subunit in the mitochondrion. YDR298C Misfolding, no gene assigned.
- 6 H2O + 6 ATP + YDR302W → 6 H+ + 6 phosphate + 6 ADP + YDR302W_misf in the endoplasmic reticulum. YDR302W ERAD misfold sec Kar2p complex, no gene assigned.
- YDR302W_misf → YDR302W_misf_G1 in the endoplasmic reticulum. YDR302W_ERAD2B, no gene assigned.
- YDR302W_misf_G1 → YDR302W_misf_G2 in the endoplasmic reticulum. YDR302W_ER no real function3, no gene assigned.
- YDR302W_misf_G2 → YDR302W_misf_G3 in the endoplasmic reticulum. YDR302W_ER no real function4, no gene assigned.
- YDR302W_misf_G3 → YDR302W_misf_G4 in the endoplasmic reticulum. YDR302W_GPImisfoldII, no gene assigned.
- YDR302W_misf_G4 → YDR302W_misf_G5 in the endoplasmic reticulum. YDR302W sec Cue1p Ubc6p Ubc7p Hrd1p Hrd3p Der1p complex, no gene assigned.
- YDR302W_misf_G4 → YDR302W_misf_G5 in the endoplasmic reticulum. YDR302W_ERADM2_sec_Cue1p_Ubc6p_Ubc7p_Doa10p_complex, no gene assigned.
- YDR302W_misf → YDR302W_misf2 in the endoplasmic reticulum. YDR302W_cycle_accumulation, no gene assigned.
- 60 H2O + 60 ATP + YDR302W_misf2 → 60 H+ + 60 phosphate + 60 ADP + YDR302W_misfolding_acc in the endoplasmic reticulum. YDR302W cycle accumulation sec acc kar2p complex, no gene assigned.
- YDR302W_misf_G6 → YDR302W_misfolding in the cytoplasm. YDR302W ERAD sec Dsk2p Rad23p Uba1p complex, no gene assigned.
- YDR302W_misfolding → YDR302W_subunit in the cytoplasm. YDR302W_degradation_misfolding_c, no gene assigned.
- 284 H2O + 284 ATP + YDR302W_subunit → 284 H+ + 284 phosphate + 2 L-glutamate + 5 L-methionine + 9 L-alanine + 4 L-glutamine + 284 ADP + 9 L-aspartate + 11 L-glycine + 6 L-arginine + 9 L-asparagine + 10 L-serine + 4 L-cysteine + 4 L-histidine + 15 L-isoleucine + 12 L-proline + 18 L-threonine + 7 L-tryptophan + 14 L-tyrosine + 28 L-leucine + 15 L-lysine + 15 L-phenylalanine + 23 L-valine in the cytoplasm. r_YDR302W_subunit_degradation, no gene assigned.
- H2O + GTP + YDR302W → H+ + phosphate + GDP + YDR302W_COP_coated in the endoplasmic reticulum. YDR302W_COPII_TransM_ERGL1B_sec_Sec12p_Sar1p_Sec23p_Sec24p_Bet1p_Bos1p_complex Pre budding complex forming for soluble proteins, no gene assigned.
- YDR302W → YDR302W_mature in the Golgi. YDR302W Mature, no gene assigned.
- YDR315C_peptide → YDR315C_folding in the nucleus. YDR315C folding into n, no gene assigned.
- YDR315C_folding → YDR315C_misfolding in the nucleus. YDR315C Misfolding, no gene assigned.
- YDR315C_misfolding → YDR315C_subunit in the nucleus. YDR315C Misfolding, no gene assigned.
- YDR322C_A_peptide → YDR322C_A_folding in the mitochondrion. YDR322C_A folding into m, no gene assigned.
- YDR322C_A_folding → YDR322C_A_misfolding in the mitochondrion. YDR322C_A Misfolding, no gene assigned.
- YDR322C_A_misfolding → YDR322C_A_subunit in the mitochondrion. YDR322C_A Misfolding, no gene assigned.
- YDR342C_misfolding → YDR342C_subunit in the cytoplasm. YDR342C_degradation_misfolding_c, no gene assigned.
- 741 H2O + 741 ATP + YDR342C_subunit → 741 H+ + 741 phosphate + 29 L-glutamate + 21 L-methionine + 45 L-alanine + 13 L-glutamine + 741 ADP + 15 L-aspartate + 53 L-glycine + 20 L-arginine + 18 L-asparagine + 44 L-serine + 11 L-cysteine + 6 L-histidine + 47 L-isoleucine + 22 L-proline + 33 L-threonine + 13 L-tryptophan + 25 L-tyrosine + 41 L-leucine + 26 L-lysine + 35 L-phenylalanine + 54 L-valine in the cytoplasm. r_YDR342C_subunit_degradation, no gene assigned.
- 2 GDP-alpha-D-mannose + YDR342C_M8 → 2 GDP + YDR342C_M8_GNG_G1 in the Golgi. YDR342C M8 GLNG Golgi N linked glycosylation I sec Och1p complex, no gene assigned.
- 18 GDP-alpha-D-mannose + YDR342C_M8_GNG_G1 → 18 GDP + YDR342C_M8_GNG_G2 in the Golgi. YDR342C M8 GLNG Golgi N linked glycosylation II sec MPOLI complex, no gene assigned.
- 60 GDP-alpha-D-mannose + YDR342C_M8_GNG_G2 → 60 GDP + YDR342C_M8_GNG_G3 in the Golgi. YDR342C M8 GLNG Golgi N linked glycosylation III sec MPoLII complex, no gene assigned.
- 2 GDP-alpha-D-mannose + YDR342C_M8_GNG_G3 → 2 GDP + YDR342C_M8_GNG_G4 in the Golgi. YDR342C M8 GLNG Golgi N linked glycosylation II sec Mnn1p Mnn2p Mnn5p complex, no gene assigned.
- YDR342C_M8_GNG_G4 → YDR342C_M8_GNG_G4_mature in the Golgi. YDR342C_M8_GNG_G4 Mature, no gene assigned.
- YDR343C_misfolding → YDR343C_subunit in the cytoplasm. YDR343C_degradation_misfolding_c, no gene assigned.
- 741 H2O + 741 ATP + YDR343C_subunit → 741 H+ + 741 phosphate + 29 L-glutamate + 21 L-methionine + 46 L-alanine + 13 L-glutamine + 741 ADP + 15 L-aspartate + 53 L-glycine + 20 L-arginine + 18 L-asparagine + 44 L-serine + 11 L-cysteine + 6 L-histidine + 47 L-isoleucine + 22 L-proline + 32 L-threonine + 13 L-tryptophan + 25 L-tyrosine + 41 L-leucine + 26 L-lysine + 35 L-phenylalanine + 54 L-valine in the cytoplasm. r_YDR343C_subunit_degradation, no gene assigned.
- 2 GDP-alpha-D-mannose + YDR343C_M8 → 2 GDP + YDR343C_M8_GNG_G1 in the Golgi. YDR343C M8 GLNG Golgi N linked glycosylation I sec Och1p complex, no gene assigned.
- 18 GDP-alpha-D-mannose + YDR343C_M8_GNG_G1 → 18 GDP + YDR343C_M8_GNG_G2 in the Golgi. YDR343C M8 GLNG Golgi N linked glycosylation II sec MPOLI complex, no gene assigned.
- 60 GDP-alpha-D-mannose + YDR343C_M8_GNG_G2 → 60 GDP + YDR343C_M8_GNG_G3 in the Golgi. YDR343C M8 GLNG Golgi N linked glycosylation III sec MPoLII complex, no gene assigned.
- 2 GDP-alpha-D-mannose + YDR343C_M8_GNG_G3 → 2 GDP + YDR343C_M8_GNG_G4 in the Golgi. YDR343C M8 GLNG Golgi N linked glycosylation II sec Mnn1p Mnn2p Mnn5p complex, no gene assigned.
- YDR343C_M8_GNG_G4 → YDR343C_M8_GNG_G4_mature in the Golgi. YDR343C_M8_GNG_G4 Mature, no gene assigned.
- YDR345C_misfolding → YDR345C_subunit in the cytoplasm. YDR345C_degradation_misfolding_c, no gene assigned.
- 737 H2O + 737 ATP + YDR345C_subunit → 737 H+ + 737 phosphate + 22 L-glutamate + 26 L-methionine + 42 L-alanine + 18 L-glutamine + 737 ADP + 19 L-aspartate + 57 L-glycine + 17 L-arginine + 24 L-asparagine + 41 L-serine + 15 L-cysteine + 3 L-histidine + 41 L-isoleucine + 21 L-proline + 31 L-threonine + 11 L-tryptophan + 28 L-tyrosine + 36 L-leucine + 24 L-lysine + 43 L-phenylalanine + 49 L-valine in the cytoplasm. r_YDR345C_subunit_degradation, no gene assigned.
- 2 GDP-alpha-D-mannose + YDR345C_M8 → 2 GDP + YDR345C_M8_GNG_G1 in the Golgi. YDR345C M8 GLNG Golgi N linked glycosylation I sec Och1p complex, no gene assigned.
- 18 GDP-alpha-D-mannose + YDR345C_M8_GNG_G1 → 18 GDP + YDR345C_M8_GNG_G2 in the Golgi. YDR345C M8 GLNG Golgi N linked glycosylation II sec MPOLI complex, no gene assigned.
- 60 GDP-alpha-D-mannose + YDR345C_M8_GNG_G2 → 60 GDP + YDR345C_M8_GNG_G3 in the Golgi. YDR345C M8 GLNG Golgi N linked glycosylation III sec MPoLII complex, no gene assigned.
- 2 GDP-alpha-D-mannose + YDR345C_M8_GNG_G3 → 2 GDP + YDR345C_M8_GNG_G4 in the Golgi. YDR345C M8 GLNG Golgi N linked glycosylation II sec Mnn1p Mnn2p Mnn5p complex, no gene assigned.
- YDR345C_M8_GNG_G4 → YDR345C_M8_GNG_G4_mature in the Golgi. YDR345C_M8_GNG_G4 Mature, no gene assigned.
- 8 H2O + 8 ATP + YDR352W → 8 H+ + 8 phosphate + 8 ADP + YDR352W_misf in the endoplasmic reticulum. YDR352W ERAD misfold sec Kar2p complex, no gene assigned.
- YDR352W_misf → YDR352W_misf_G1 in the endoplasmic reticulum. YDR352W_ERAD2B, no gene assigned.
- YDR352W_misf_G1 → YDR352W_misf_G2 in the endoplasmic reticulum. YDR352W_ER no real function3, no gene assigned.
- YDR352W_misf_G2 → YDR352W_misf_G3 in the endoplasmic reticulum. YDR352W_ER no real function4, no gene assigned.
- YDR352W_misf_G3 → YDR352W_misf_G4 in the endoplasmic reticulum. YDR352W_GPImisfoldII, no gene assigned.
- YDR352W_misf_G4 → YDR352W_misf_G5 in the endoplasmic reticulum. YDR352W_Survaliancecplx formation of misfoled protein_Yos9p_Hrd3p_Hrd1p_Usa1p_Der1p, no gene assigned.
- YDR352W_misf → YDR352W_misf2 in the endoplasmic reticulum. YDR352W_cycle_accumulation, no gene assigned.
- 80 H2O + 80 ATP + YDR352W_misf2 → 80 H+ + 80 phosphate + 80 ADP + YDR352W_misfolding_acc in the endoplasmic reticulum. YDR352W cycle accumulation sec acc kar2p complex, no gene assigned.
- YDR352W_misf_G6 → YDR352W_misfolding in the cytoplasm. YDR352W ERAD sec Dsk2p Rad23p Uba1p complex, no gene assigned.
- YDR352W_misfolding → YDR352W_subunit in the cytoplasm. YDR352W_degradation_misfolding_c, no gene assigned.
- 384 H2O + 384 ATP + YDR352W_subunit → 384 H+ + 384 phosphate + 19 L-glutamate + 3 L-methionine + 20 L-alanine + 14 L-glutamine + 384 ADP + 11 L-aspartate + 21 L-glycine + 13 L-arginine + 12 L-asparagine + 28 L-serine + 4 L-cysteine + 3 L-histidine + 22 L-isoleucine + 13 L-proline + 21 L-threonine + 2 L-tryptophan + 17 L-tyrosine + 40 L-leucine + 8 L-lysine + 15 L-phenylalanine + 11 L-valine in the cytoplasm. r_YDR352W_subunit_degradation, no gene assigned.
- H2O + GTP + YDR352W → H+ + phosphate + GDP + YDR352W_COP_coated in the endoplasmic reticulum. YDR352W_COPII_TransM_ERGL1B_sec_Sec12p_Sar1p_Sec23p_Sec24p_Bet1p_Bos1p_complex Pre budding complex forming for soluble proteins, no gene assigned.
- YDR352W → YDR352W_mature in the Golgi. YDR352W Mature, no gene assigned.
- 8 H2O + 8 ATP + YDR353W → 8 H+ + 8 phosphate + 8 ADP + YDR353W_Kar2ATPcplx in the endoplasmic reticulum. YDR353W_DSB_PDI_BIP_NEFS_complex Formation of folding complex with Kar2ATP and disulfide bond formation, no gene assigned.
- YDR353W_DSB_misf_G6 → YDR353W_misfolding in the cytoplasm. YDR353W DSB ERAD sec Dsk2p Rad23p Uba1p complex, no gene assigned.
- YDR353W_misfolding → YDR353W_subunit in the cytoplasm. YDR353W_degradation_misfolding_c, no gene assigned.
- 414 H2O + 414 ATP + YDR353W_subunit → 414 H+ + 414 phosphate + 24 L-glutamate + 10 L-methionine + 36 L-alanine + 8 L-glutamine + 414 ADP + 15 L-aspartate + 29 L-glycine + 10 L-arginine + 10 L-asparagine + 19 L-serine + 4 L-cysteine + 5 L-histidine + 22 L-isoleucine + 13 L-proline + 28 L-threonine + 2 L-tryptophan + 9 L-tyrosine + 24 L-leucine + 24 L-lysine + 11 L-phenylalanine + 17 L-valine in the cytoplasm. r_YDR353W_subunit_degradation, no gene assigned.
- YDR353W_DSB → YDR353W_DSB_mature in the Golgi. YDR353W_DSB Mature, no gene assigned.
- YDR354W_peptide → YDR354W_folding in the nucleus. YDR354W folding into n, no gene assigned.
- YDR354W_folding → YDR354W_misfolding in the nucleus. YDR354W Misfolding, no gene assigned.
- YDR354W_misfolding → YDR354W_subunit in the nucleus. YDR354W Misfolding, no gene assigned.
- 6 H2O + 6 ATP + YDR367W → 6 H+ + 6 phosphate + 6 ADP + YDR367W_misf in the endoplasmic reticulum. YDR367W ERAD misfold sec Kar2p complex, no gene assigned.
- YDR367W_misf → YDR367W_misf_G1 in the endoplasmic reticulum. YDR367W_ERAD2B, no gene assigned.
- YDR367W_misf_G1 → YDR367W_misf_G2 in the endoplasmic reticulum. YDR367W_ER no real function3, no gene assigned.
- YDR367W_misf_G2 → YDR367W_misf_G3 in the endoplasmic reticulum. YDR367W_ER no real function4, no gene assigned.
- YDR367W_misf_G3 → YDR367W_misf_G4 in the endoplasmic reticulum. YDR367W_GPImisfoldII, no gene assigned.
- YDR367W_misf_G4 → YDR367W_misf_G5 in the endoplasmic reticulum. YDR367W_Survaliancecplx formation of misfoled protein_Yos9p_Hrd3p_Hrd1p_Usa1p_Der1p, no gene assigned.
- YDR367W_misf → YDR367W_misf2 in the endoplasmic reticulum. YDR367W_cycle_accumulation, no gene assigned.
- 60 H2O + 60 ATP + YDR367W_misf2 → 60 H+ + 60 phosphate + 60 ADP + YDR367W_misfolding_acc in the endoplasmic reticulum. YDR367W cycle accumulation sec acc kar2p complex, no gene assigned.
- YDR367W_misf_G6 → YDR367W_misfolding in the cytoplasm. YDR367W ERAD sec Dsk2p Rad23p Uba1p complex, no gene assigned.
- YDR367W_misfolding → YDR367W_subunit in the cytoplasm. YDR367W_degradation_misfolding_c, no gene assigned.
- 260 H2O + 260 ATP + YDR367W_subunit → 260 H+ + 260 phosphate + 8 L-glutamate + 3 L-methionine + 8 L-alanine + 9 L-glutamine + 260 ADP + 8 L-aspartate + 9 L-glycine + 4 L-arginine + 10 L-asparagine + 14 L-serine + 5 L-cysteine + 4 L-histidine + 19 L-isoleucine + 5 L-proline + 16 L-threonine + 6 L-tryptophan + 9 L-tyrosine + 28 L-leucine + 12 L-lysine + 14 L-phenylalanine + 10 L-valine in the cytoplasm. r_YDR367W_subunit_degradation, no gene assigned.
- H2O + GTP + YDR367W → H+ + phosphate + GDP + YDR367W_COP_coated in the endoplasmic reticulum. YDR367W_COPII_TransM_ERGL1B_sec_Sec12p_Sar1p_Sec23p_Sec24p_Bet1p_Bos1p_complex Pre budding complex forming for soluble proteins, no gene assigned.
- YDR367W → YDR367W_mature in the Golgi. YDR367W Mature, no gene assigned.
- YDR371W_misfolding → YDR371W_subunit in the cytoplasm. YDR371W_degradation_misfolding_c, no gene assigned.
- 620 H2O + 620 ATP + YDR371W_subunit → 620 H+ + 620 phosphate + 27 L-glutamate + 10 L-methionine + 15 L-alanine + 12 L-glutamine + 620 ADP + 30 L-aspartate + 34 L-glycine + 17 L-arginine + 41 L-asparagine + 42 L-serine + 4 L-cysteine + 13 L-histidine + 34 L-isoleucine + 16 L-proline + 17 L-threonine + 9 L-tryptophan + 28 L-tyrosine + 35 L-leucine + 42 L-lysine + 32 L-phenylalanine + 20 L-valine in the cytoplasm. r_YDR371W_subunit_degradation, no gene assigned.
- 4 GDP-alpha-D-mannose + YDR371W_M8 → 4 GDP + YDR371W_M8_GNG_G1 in the Golgi. YDR371W M8 GLNG Golgi N linked glycosylation I sec Och1p complex, no gene assigned.
- 36 GDP-alpha-D-mannose + YDR371W_M8_GNG_G1 → 36 GDP + YDR371W_M8_GNG_G2 in the Golgi. YDR371W M8 GLNG Golgi N linked glycosylation II sec MPOLI complex, no gene assigned.
- 120 GDP-alpha-D-mannose + YDR371W_M8_GNG_G2 → 120 GDP + YDR371W_M8_GNG_G3 in the Golgi. YDR371W M8 GLNG Golgi N linked glycosylation III sec MPoLII complex, no gene assigned.
- 4 GDP-alpha-D-mannose + YDR371W_M8_GNG_G3 → 4 GDP + YDR371W_M8_GNG_G4 in the Golgi. YDR371W M8 GLNG Golgi N linked glycosylation II sec Mnn1p Mnn2p Mnn5p complex, no gene assigned.
- YDR371W_M8_GNG_G4 → YDR371W_M8_GNG_G4_mature in the Golgi. YDR371W_M8_GNG_G4 Mature, no gene assigned.
- 5 H2O + 5 ATP + YDR373W → 5 H+ + 5 phosphate + 5 ADP + YDR373W_misf in the endoplasmic reticulum. YDR373W ERAD misfold sec Kar2p complex, no gene assigned.
- YDR373W_misf → YDR373W_misf_G1 in the endoplasmic reticulum. YDR373W_ERAD2B, no gene assigned.
- YDR373W_misf_G1 → YDR373W_misf_G2 in the endoplasmic reticulum. YDR373W_ER no real function3, no gene assigned.
- YDR373W_misf_G2 → YDR373W_misf_G3 in the endoplasmic reticulum. YDR373W_ER no real function4, no gene assigned.
- YDR373W_misf_G3 → YDR373W_misf_G4 in the endoplasmic reticulum. YDR373W_GPImisfoldII, no gene assigned.
- YDR373W_misf_G4 → YDR373W_misf_G5 in the endoplasmic reticulum. YDR373W_Survaliancecplx formation of misfoled protein_Yos9p_Hrd3p_Hrd1p_Usa1p_Der1p, no gene assigned.
- YDR373W_misf → YDR373W_misf2 in the endoplasmic reticulum. YDR373W_cycle_accumulation, no gene assigned.
- 50 H2O + 50 ATP + YDR373W_misf2 → 50 H+ + 50 phosphate + 50 ADP + YDR373W_misfolding_acc in the endoplasmic reticulum. YDR373W cycle accumulation sec acc kar2p complex, no gene assigned.
- YDR373W_misf_G6 → YDR373W_misfolding in the cytoplasm. YDR373W ERAD sec Dsk2p Rad23p Uba1p complex, no gene assigned.
- YDR373W_misfolding → YDR373W_subunit in the cytoplasm. YDR373W_degradation_misfolding_c, no gene assigned.
- 247 H2O + 247 ATP + YDR373W_subunit → 247 H+ + 247 phosphate + 15 L-glutamate + 8 L-methionine + 7 L-alanine + 5 L-glutamine + 247 ADP + 17 L-aspartate + 12 L-glycine + 7 L-arginine + 7 L-asparagine + 12 L-serine + 2 L-cysteine + 4 L-histidine + 11 L-isoleucine + 5 L-proline + 13 L-threonine + 2 L-tryptophan + 7 L-tyrosine + 18 L-leucine + 15 L-lysine + 16 L-phenylalanine + 8 L-valine in the cytoplasm. r_YDR373W_subunit_degradation, no gene assigned.
- H2O + GTP + YDR373W → H+ + phosphate + GDP + YDR373W_COP_coated in the endoplasmic reticulum. YDR373W_s_COPII_normal_ERGL1A_sec_Sec12p_Sar1p_Sec23p_Sec24p_Erv29p_Bet1p_Bos1p_complex Pre budding complex forming for soluble proteins, no gene assigned.
- YDR373W → YDR373W_mature in the Golgi. YDR373W Mature, no gene assigned.
- YDR376W_peptide → YDR376W_folding in the mitochondrion. YDR376W folding into m, no gene assigned.
- YDR376W_folding → YDR376W_misfolding in the mitochondrion. YDR376W Misfolding, no gene assigned.
- YDR376W_misfolding → YDR376W_subunit in the mitochondrion. YDR376W Misfolding, no gene assigned.
- YDR377W_peptide → YDR377W_folding in the mitochondrion. YDR377W folding into m, no gene assigned.
- YDR377W_folding → YDR377W_misfolding in the mitochondrion. YDR377W Misfolding, no gene assigned.
- YDR377W_misfolding → YDR377W_subunit in the mitochondrion. YDR377W Misfolding, no gene assigned.
- 7 H2O + 7 ATP + YDR384C → 7 H+ + 7 phosphate + 7 ADP + YDR384C_misf in the endoplasmic reticulum. YDR384C ERAD misfold sec Kar2p complex, no gene assigned.
- YDR384C_misf → YDR384C_misf_G1 in the endoplasmic reticulum. YDR384C_ERAD2B, no gene assigned.
- YDR384C_misf_G1 → YDR384C_misf_G2 in the endoplasmic reticulum. YDR384C_ER no real function3, no gene assigned.
- YDR384C_misf_G2 → YDR384C_misf_G3 in the endoplasmic reticulum. YDR384C_ER no real function4, no gene assigned.
- YDR384C_misf_G3 → YDR384C_misf_G4 in the endoplasmic reticulum. YDR384C_GPImisfoldII, no gene assigned.
- YDR384C_misf_G4 → YDR384C_misf_G5 in the endoplasmic reticulum. YDR384C_Survaliancecplx formation of misfoled protein_Yos9p_Hrd3p_Hrd1p_Usa1p_Der1p, no gene assigned.
- YDR384C_misf → YDR384C_misf2 in the endoplasmic reticulum. YDR384C_cycle_accumulation, no gene assigned.
- 70 H2O + 70 ATP + YDR384C_misf2 → 70 H+ + 70 phosphate + 70 ADP + YDR384C_misfolding_acc in the endoplasmic reticulum. YDR384C cycle accumulation sec acc kar2p complex, no gene assigned.
- YDR384C_misf_G6 → YDR384C_misfolding in the cytoplasm. YDR384C ERAD sec Dsk2p Rad23p Uba1p complex, no gene assigned.
- YDR384C_misfolding → YDR384C_subunit in the cytoplasm. YDR384C_degradation_misfolding_c, no gene assigned.
- 357 H2O + 357 ATP + YDR384C_subunit → 357 H+ + 357 phosphate + 7 L-glutamate + 9 L-methionine + 16 L-alanine + 6 L-glutamine + 357 ADP + 13 L-aspartate + 28 L-glycine + 7 L-arginine + 16 L-asparagine + 25 L-serine + 9 L-cysteine + 2 L-histidine + 13 L-isoleucine + 10 L-proline + 21 L-threonine + 5 L-tryptophan + 11 L-tyrosine + 38 L-leucine + 5 L-lysine + 22 L-phenylalanine + 13 L-valine in the cytoplasm. r_YDR384C_subunit_degradation, no gene assigned.
- H2O + GTP + YDR384C → H+ + phosphate + GDP + YDR384C_COP_coated in the endoplasmic reticulum. YDR384C_COPII_TransM_ERGL1B_sec_Sec12p_Sar1p_Sec23p_Sec24p_Bet1p_Bos1p_complex Pre budding complex forming for soluble proteins, no gene assigned.
- YDR384C → YDR384C_mature in the Golgi. YDR384C Mature, no gene assigned.
- 14 H2O + 14 ATP + YDR387C → 14 H+ + 14 phosphate + 14 ADP + YDR387C_misf in the endoplasmic reticulum. YDR387C ERAD misfold sec Kar2p complex, no gene assigned.
- YDR387C_misf → YDR387C_misf_G1 in the endoplasmic reticulum. YDR387C_ERAD2B, no gene assigned.
- YDR387C_misf_G1 → YDR387C_misf_G2 in the endoplasmic reticulum. YDR387C_ER no real function3, no gene assigned.
- YDR387C_misf_G2 → YDR387C_misf_G3 in the endoplasmic reticulum. YDR387C_ER no real function4, no gene assigned.
- YDR387C_misf_G3 → YDR387C_misf_G4 in the endoplasmic reticulum. YDR387C_GPImisfoldII, no gene assigned.
- YDR387C_misf_G4 → YDR387C_misf_G5 in the endoplasmic reticulum. YDR387C_Survaliancecplx formation of misfoled protein_Yos9p_Hrd3p_Hrd1p_Usa1p_Der1p, no gene assigned.
- YDR387C_misf → YDR387C_misf2 in the endoplasmic reticulum. YDR387C_cycle_accumulation, no gene assigned.
- 140 H2O + 140 ATP + YDR387C_misf2 → 140 H+ + 140 phosphate + 140 ADP + YDR387C_misfolding_acc in the endoplasmic reticulum. YDR387C cycle accumulation sec acc kar2p complex, no gene assigned.
- YDR387C_misf_G6 → YDR387C_misfolding in the cytoplasm. YDR387C ERAD sec Dsk2p Rad23p Uba1p complex, no gene assigned.
- YDR387C_misfolding → YDR387C_subunit in the cytoplasm. YDR387C_degradation_misfolding_c, no gene assigned.
- 721 H2O + 721 ATP + YDR387C_subunit → 721 H+ + 721 phosphate + 18 L-glutamate + 18 L-methionine + 40 L-alanine + 11 L-glutamine + 721 ADP + 20 L-aspartate + 32 L-glycine + 27 L-arginine + 21 L-asparagine + 59 L-serine + 10 L-cysteine + 5 L-histidine + 53 L-isoleucine + 21 L-proline + 39 L-threonine + 6 L-tryptophan + 23 L-tyrosine + 68 L-leucine + 15 L-lysine + 35 L-phenylalanine + 35 L-valine in the cytoplasm. r_YDR387C_subunit_degradation, no gene assigned.
- H2O + GTP + YDR387C → H+ + phosphate + GDP + YDR387C_COP_coated in the endoplasmic reticulum. YDR387C_COPII_TransM_ERGL1B_sec_Sec12p_Sar1p_Sec23p_Sec24p_Bet1p_Bos1p_complex Pre budding complex forming for soluble proteins, no gene assigned.
- YDR387C → YDR387C_mature in the Golgi. YDR387C Mature, no gene assigned.
- YDR408C_peptide → YDR408C_folding in the nucleus. YDR408C folding into n, no gene assigned.
- YDR408C_folding → YDR408C_misfolding in the nucleus. YDR408C Misfolding, no gene assigned.
- YDR408C_misfolding → YDR408C_subunit in the nucleus. YDR408C Misfolding, no gene assigned.
- 6-O-2-O-((2-aminoethyl)phosphoryl)-alpha-D-mannosyl-(1-2)-{alpha-D-mannosyl-2-O-((2-aminoethyl)phosphoryl)-(1-2)-alpha-D-mannosyl-(1-6)-2-O-((2-aminoethyl)phosphoryl)-alpha-D-mannosyl-(1-4)-alpha-D-glucosaminyl}-O-acyl-1-phosphatidyl-1D-myo-inositol + YDR437W → H2O + YDR437W_GPI_G1 in the endoplasmic reticulum. YDR437W_GPI_the luminal part of the protein is attached to a GPI anchor via a phosphoethanolaminethe luminal part of the protein is attached to a GPI anchor via a phosphoethanolamine_GPIR_complex, no gene assigned.
- H2O + YDR437W_GPI_G2 → oleate + YDR437W_GPI_G3 in the endoplasmic reticulum. YDR437W_GPI_removal of the unsaturated acyl chain at the sn-2 position of diacylglycerol to form lyso-GPI_Per1p, no gene assigned.
- hexacosanoyl-CoA + YDR437W_GPI_G3 → H+ + CoA + YDR437W_GPI_G4 in the endoplasmic reticulum. YDR437W_GPI_C26 saturated acyl chain is transferred to the sn-2 position_Gup1p, no gene assigned.
- YDR437W_GPI_G6_misf_G6 → YDR437W_misfolding in the cytoplasm. YDR437W GPI G6 ERAD sec Dsk2p Rad23p Uba1p complex, no gene assigned.
- YDR437W_misfolding → YDR437W_subunit in the cytoplasm. YDR437W_degradation_misfolding_c, no gene assigned.
- 154 H2O + 154 ATP + YDR437W_subunit → 154 H+ + 154 phosphate + 5 L-glutamate + 6 L-methionine + 5 L-alanine + 4 L-glutamine + 154 ADP + 11 L-aspartate + 6 L-glycine + 2 L-arginine + 3 L-asparagine + 9 L-serine + 2 L-cysteine + L-histidine + 11 L-isoleucine + 6 L-proline + 11 L-threonine + 3 L-tryptophan + 5 L-tyrosine + 18 L-leucine + 4 L-lysine + 4 L-phenylalanine + 4 L-valine in the cytoplasm. r_YDR437W_subunit_degradation, no gene assigned.
- YDR437W_GPI_G6 → YDR437W_GPI_G6_mature in the Golgi. YDR437W_GPI_G6 Mature, no gene assigned.
- YDR440W_peptide → YDR440W_folding in the nucleus. YDR440W folding into n, no gene assigned.
- YDR440W_folding → YDR440W_misfolding in the nucleus. YDR440W Misfolding, no gene assigned.
- YDR440W_misfolding → YDR440W_subunit in the nucleus. YDR440W Misfolding, no gene assigned.
- YDR452W_misfolding → YDR452W_subunit in the cytoplasm. YDR452W_degradation_misfolding_c, no gene assigned.
- 848 H2O + 848 ATP + YDR452W_subunit → 848 H+ + 848 phosphate + 55 L-glutamate + 18 L-methionine + 26 L-alanine + 16 L-glutamine + 848 ADP + 49 L-aspartate + 32 L-glycine + 31 L-arginine + 38 L-asparagine + 41 L-serine + 5 L-cysteine + 13 L-histidine + 43 L-isoleucine + 31 L-proline + 30 L-threonine + 11 L-tryptophan + 27 L-tyrosine + 51 L-leucine + 64 L-lysine + 35 L-phenylalanine + 38 L-valine in the cytoplasm. r_YDR452W_subunit_degradation, no gene assigned.
- 3 GDP-alpha-D-mannose + YDR452W_M8 → 3 GDP + YDR452W_M8_GNG_G1 in the Golgi. YDR452W M8 GLNG Golgi N linked glycosylation I sec Och1p complex, no gene assigned.
- 27 GDP-alpha-D-mannose + YDR452W_M8_GNG_G1 → 27 GDP + YDR452W_M8_GNG_G2 in the Golgi. YDR452W M8 GLNG Golgi N linked glycosylation II sec MPOLI complex, no gene assigned.
- 90 GDP-alpha-D-mannose + YDR452W_M8_GNG_G2 → 90 GDP + YDR452W_M8_GNG_G3 in the Golgi. YDR452W M8 GLNG Golgi N linked glycosylation III sec MPoLII complex, no gene assigned.
- 3 GDP-alpha-D-mannose + YDR452W_M8_GNG_G3 → 3 GDP + YDR452W_M8_GNG_G4 in the Golgi. YDR452W M8 GLNG Golgi N linked glycosylation II sec Mnn1p Mnn2p Mnn5p complex, no gene assigned.
- YDR452W_M8_GNG_G4 → YDR452W_M8_GNG_G4_mature in the Golgi. YDR452W_M8_GNG_G4 Mature, no gene assigned.
- 4.925 H2O + 4.925 ATP + YDR453C → 4.925 H+ + 4.925 phosphate + 4.925 ADP + YDR453C_Kar2ATPcplx in the endoplasmic reticulum. YDR453C_DSB_PDI_BIP_NEFS_complex Formation of folding complex with Kar2ATP and disulfide bond formation, no gene assigned.
- YDR453C_DSB_misf_G6 → YDR453C_misfolding in the cytoplasm. YDR453C DSB ERAD sec Dsk2p Rad23p Uba1p complex, no gene assigned.
- YDR453C_misfolding → YDR453C_subunit in the cytoplasm. YDR453C_degradation_misfolding_c, no gene assigned.
- 254 H2O + 254 ATP + YDR453C_subunit → 254 H+ + 254 phosphate + 12 L-glutamate + 2 L-methionine + 17 L-alanine + 5 L-glutamine + 254 ADP + 12 L-aspartate + 14 L-glycine + 6 L-arginine + 10 L-asparagine + 10 L-serine + 2 L-cysteine + 2 L-histidine + 12 L-isoleucine + 11 L-proline + 9 L-threonine + 3 L-tryptophan + 5 L-tyrosine + 18 L-leucine + 18 L-lysine + 11 L-phenylalanine + 18 L-valine in the cytoplasm. r_YDR453C_subunit_degradation, no gene assigned.
- YDR453C_DSB → YDR453C_DSB_mature in the Golgi. YDR453C_DSB Mature, no gene assigned.
- YDR454C_peptide → YDR454C_folding in the nucleus. YDR454C folding into n, no gene assigned.
- YDR454C_folding → YDR454C_misfolding in the nucleus. YDR454C Misfolding, no gene assigned.
- YDR454C_misfolding → YDR454C_subunit in the nucleus. YDR454C Misfolding, no gene assigned.
- YDR456W_misfolding → YDR456W_subunit in the cytoplasm. YDR456W_degradation_misfolding_c, no gene assigned.
- 795 H2O + 795 ATP + YDR456W_subunit → 795 H+ + 795 phosphate + 26 L-glutamate + 16 L-methionine + 34 L-alanine + 19 L-glutamine + 795 ADP + 33 L-aspartate + 38 L-glycine + 16 L-arginine + 34 L-asparagine + 59 L-serine + 7 L-cysteine + 8 L-histidine + 62 L-isoleucine + 28 L-proline + 36 L-threonine + 7 L-tryptophan + 23 L-tyrosine + 71 L-leucine + 15 L-lysine + 40 L-phenylalanine + 41 L-valine in the cytoplasm. r_YDR456W_subunit_degradation, no gene assigned.
- 4 GDP-alpha-D-mannose + YDR456W_M8 → 4 GDP + YDR456W_M8_GNG_G1 in the Golgi. YDR456W M8 GLNG Golgi N linked glycosylation I sec Och1p complex, no gene assigned.
- 36 GDP-alpha-D-mannose + YDR456W_M8_GNG_G1 → 36 GDP + YDR456W_M8_GNG_G2 in the Golgi. YDR456W M8 GLNG Golgi N linked glycosylation II sec MPOLI complex, no gene assigned.
- 120 GDP-alpha-D-mannose + YDR456W_M8_GNG_G2 → 120 GDP + YDR456W_M8_GNG_G3 in the Golgi. YDR456W M8 GLNG Golgi N linked glycosylation III sec MPoLII complex, no gene assigned.
- 4 GDP-alpha-D-mannose + YDR456W_M8_GNG_G3 → 4 GDP + YDR456W_M8_GNG_G4 in the Golgi. YDR456W M8 GLNG Golgi N linked glycosylation II sec Mnn1p Mnn2p Mnn5p complex, no gene assigned.
- YDR456W_M8_GNG_G4 → YDR456W_M8_GNG_G4_mature in the Golgi. YDR456W_M8_GNG_G4 Mature, no gene assigned.
- YDR481C_misfolding → YDR481C_subunit in the cytoplasm. YDR481C_degradation_misfolding_c, no gene assigned.
- 735 H2O + 735 ATP + YDR481C_subunit → 735 H+ + 735 phosphate + 36 L-glutamate + 8 L-methionine + 43 L-alanine + 20 L-glutamine + 735 ADP + 44 L-aspartate + 37 L-glycine + 24 L-arginine + 27 L-asparagine + 49 L-serine + 3 L-cysteine + 26 L-histidine + 25 L-isoleucine + 18 L-proline + 35 L-threonine + 5 L-tryptophan + 20 L-tyrosine + 54 L-leucine + 28 L-lysine + 25 L-phenylalanine + 40 L-valine in the cytoplasm. r_YDR481C_subunit_degradation, no gene assigned.
- 2 GDP-alpha-D-mannose + YDR481C_M8 → 2 GDP + YDR481C_M8_GNG_G1 in the Golgi. YDR481C M8 GLNG Golgi N linked glycosylation I sec Och1p complex, no gene assigned.
- 18 GDP-alpha-D-mannose + YDR481C_M8_GNG_G1 → 18 GDP + YDR481C_M8_GNG_G2 in the Golgi. YDR481C M8 GLNG Golgi N linked glycosylation II sec MPOLI complex, no gene assigned.
- 60 GDP-alpha-D-mannose + YDR481C_M8_GNG_G2 → 60 GDP + YDR481C_M8_GNG_G3 in the Golgi. YDR481C M8 GLNG Golgi N linked glycosylation III sec MPoLII complex, no gene assigned.
- 2 GDP-alpha-D-mannose + YDR481C_M8_GNG_G3 → 2 GDP + YDR481C_M8_GNG_G4 in the Golgi. YDR481C M8 GLNG Golgi N linked glycosylation II sec Mnn1p Mnn2p Mnn5p complex, no gene assigned.
- YDR481C_M8_GNG_G4 → YDR481C_M8_GNG_G4_mature in the Golgi. YDR481C_M8_GNG_G4 Mature, no gene assigned.
- YDR483W_misfolding → YDR483W_subunit in the cytoplasm. YDR483W_degradation_misfolding_c, no gene assigned.
- 547 H2O + 547 ATP + YDR483W_subunit → 547 H+ + 547 phosphate + 38 L-glutamate + 7 L-methionine + 29 L-alanine + 13 L-glutamine + 547 ADP + 26 L-aspartate + 17 L-glycine + 11 L-arginine + 27 L-asparagine + 33 L-serine + 8 L-cysteine + 10 L-histidine + 21 L-isoleucine + 20 L-proline + 19 L-threonine + 12 L-tryptophan + 28 L-tyrosine + 28 L-leucine + 35 L-lysine + 24 L-phenylalanine + 16 L-valine in the cytoplasm. r_YDR483W_subunit_degradation, no gene assigned.
- GDP-alpha-D-mannose + YDR483W_M8 → GDP + YDR483W_M8_GNG_G1 in the Golgi. YDR483W M8 GLNG Golgi N linked glycosylation I sec Och1p complex, no gene assigned.
- 9 GDP-alpha-D-mannose + YDR483W_M8_GNG_G1 → 9 GDP + YDR483W_M8_GNG_G2 in the Golgi. YDR483W M8 GLNG Golgi N linked glycosylation II sec MPOLI complex, no gene assigned.
- 30 GDP-alpha-D-mannose + YDR483W_M8_GNG_G2 → 30 GDP + YDR483W_M8_GNG_G3 in the Golgi. YDR483W M8 GLNG Golgi N linked glycosylation III sec MPoLII complex, no gene assigned.
- GDP-alpha-D-mannose + YDR483W_M8_GNG_G3 → GDP + YDR483W_M8_GNG_G4 in the Golgi. YDR483W M8 GLNG Golgi N linked glycosylation II sec Mnn1p Mnn2p Mnn5p complex, no gene assigned.
- YDR483W_M8_GNG_G4 → YDR483W_M8_GNG_G4_mature in the Golgi. YDR483W_M8_GNG_G4 Mature, no gene assigned.
- YDR487C_peptide → YDR487C_folding in the mitochondrion. YDR487C folding into m, no gene assigned.
- YDR487C_folding → YDR487C_misfolding in the mitochondrion. YDR487C Misfolding, no gene assigned.
- YDR487C_misfolding → YDR487C_subunit in the mitochondrion. YDR487C Misfolding, no gene assigned.
- YDR497C_misfolding → YDR497C_subunit in the cytoplasm. YDR497C_degradation_misfolding_c, no gene assigned.
- 759 H2O + 759 ATP + YDR497C_subunit → 759 H+ + 759 phosphate + 27 L-glutamate + 14 L-methionine + 44 L-alanine + 20 L-glutamine + 759 ADP + 20 L-aspartate + 51 L-glycine + 19 L-arginine + 21 L-asparagine + 49 L-serine + 9 L-cysteine + 8 L-histidine + 60 L-isoleucine + 19 L-proline + 44 L-threonine + 8 L-tryptophan + 15 L-tyrosine + 53 L-leucine + 24 L-lysine + 37 L-phenylalanine + 43 L-valine in the cytoplasm. r_YDR497C_subunit_degradation, no gene assigned.
- GDP-alpha-D-mannose + YDR497C_M8 → GDP + YDR497C_M8_GNG_G1 in the Golgi. YDR497C M8 GLNG Golgi N linked glycosylation I sec Och1p complex, no gene assigned.
- 9 GDP-alpha-D-mannose + YDR497C_M8_GNG_G1 → 9 GDP + YDR497C_M8_GNG_G2 in the Golgi. YDR497C M8 GLNG Golgi N linked glycosylation II sec MPOLI complex, no gene assigned.
- 30 GDP-alpha-D-mannose + YDR497C_M8_GNG_G2 → 30 GDP + YDR497C_M8_GNG_G3 in the Golgi. YDR497C M8 GLNG Golgi N linked glycosylation III sec MPoLII complex, no gene assigned.
- GDP-alpha-D-mannose + YDR497C_M8_GNG_G3 → GDP + YDR497C_M8_GNG_G4 in the Golgi. YDR497C M8 GLNG Golgi N linked glycosylation II sec Mnn1p Mnn2p Mnn5p complex, no gene assigned.
- YDR497C_M8_GNG_G4 → YDR497C_M8_GNG_G4_mature in the Golgi. YDR497C_M8_GNG_G4 Mature, no gene assigned.
- 7 H2O + 7 ATP + YDR503C → 7 H+ + 7 phosphate + 7 ADP + YDR503C_misf in the endoplasmic reticulum. YDR503C ERAD misfold sec Kar2p complex, no gene assigned.
- YDR503C_misf → YDR503C_misf_G1 in the endoplasmic reticulum. YDR503C_ERAD2B, no gene assigned.
- YDR503C_misf_G1 → YDR503C_misf_G2 in the endoplasmic reticulum. YDR503C_ER no real function3, no gene assigned.
- YDR503C_misf_G2 → YDR503C_misf_G3 in the endoplasmic reticulum. YDR503C_ER no real function4, no gene assigned.
- YDR503C_misf_G3 → YDR503C_misf_G4 in the endoplasmic reticulum. YDR503C_GPImisfoldII, no gene assigned.
- YDR503C_misf_G4 → YDR503C_misf_G5 in the endoplasmic reticulum. YDR503C_Survaliancecplx formation of misfoled protein_Yos9p_Hrd3p_Hrd1p_Usa1p_Der1p, no gene assigned.
- YDR503C_misf → YDR503C_misf2 in the endoplasmic reticulum. YDR503C_cycle_accumulation, no gene assigned.